Diaphorobacter-nitroreducens (paromita98/RECONSTRUCTION-OF-GENOME-SCALE-METABOLIC-MODEL): glycerol-3-phosphate to cytochrome bo oxidase electron transfer
Organism: Diaphorobacter nitroreducens
7 reactions.

1. glycerol-3-phosphate dehydrogenase (menaquinone 7), EC 1.1.5.3
   Glycerol-3-phosphate + Menaquinone 7 → Glycerone-phosphate + mql7  (cytosol)

2. sn-glycerol 3-phosphate:ubiquinone-8 oxidoreductase, EC 1.1.5.3
   Glycerol-3-phosphate + Ubiquinone-8 → Glycerone-phosphate + Ubiquinol-8  (cytosol)

3. glycerol-3-phosphate dehydrogenase (menaquinone-8), EC 1.1.5.3
   Glycerol-3-phosphate + Menaquinone 8 → Glycerone-phosphate + Menaquinol 8  (cytosol)

4. anaerobic glycerol-3-phosphate dehydrogenase, EC 1.1.5.3
   Glycerol-3-phosphate + 2-Demethylmenaquinone 8 → Glycerone-phosphate + 2-Demethylmenaquinol 8  (cytosol)

5. glycerol-3-phosphate dehydrogenase (methylmenaquinone 7), EC 1.1.5.3
   Glycerol-3-phosphate + methylmenaquinone 7 → Glycerone-phosphate + methymenaquinol 7  (cytosol)

6. sn-glycerol 3-phosphate:ubiquinone oxidoreductase, EC 1.1.5.3
   Glycerol-3-phosphate + Q → Glycerone-phosphate + QH2  (cytosol)

7. sn-glycerol 3-phosphate:quinone oxidoreductase, EC 1.1.5.3
   Glycerol-3-phosphate + Chinone → Glycerone-phosphate + Quinol  (cytosol)